One subsystem of AGORA2 Clostridium culturomicsense CL 6, a genome-scale metabolic model of Clostridium culturomicsense CL 6, version 2.01: 13 reactions and 10 genes.

- 7,8-dihydroneopterin 3-triphosphate(4-) + 3 H2O => Dihydroneopterin + 2 H+ + 3 phosphate in the cytosol. alkaline phosphatase (Dihydroneopterin) (EC 3.1.3.1), encoded by Clostridium_culturomicsense_CL_6.RAST.CDS.586.
- ATP + Dihydropteroate + L-glutamate => ADP + 7,8-Dihydrofolate + H+ + phosphate in the cytosol. dihydrofolate synthase (EC 6.3.2.12), encoded by Clostridium_culturomicsense_CL_6.RAST.CDS.2413 and Clostridium_culturomicsense_CL_6.RAST.CDS.2413.
- 7,8-Dihydrofolate + NADP+ <=> Folate + NADPH in the cytosol. dihydrofolate reductase (EC 1.5.1.3), encoded by Clostridium_culturomicsense_CL_6.RAST.CDS.4065 or Clostridium_culturomicsense_CL_6.RAST.CDS.3096.
- 7,8-Dihydrofolate + H+ + NADPH <=> NADP+ + 5,6,7,8-Tetrahydrofolate in the cytosol. Dihydrofolate Reductase (EC 1.5.1.3), encoded by Clostridium_culturomicsense_CL_6.RAST.CDS.3096 or Clostridium_culturomicsense_CL_6.RAST.CDS.4065.
- ATP + L-glutamate + 5,6,7,8-Tetrahydrofolate => ADP + H+ + phosphate + Tetrahydrofolyl-[Glu](2) in the cytosol. TetrahydrofolateL-glutamate gamma-ligase (ADP-forming) (EC 6.3.2.17), encoded by Clostridium_culturomicsense_CL_6.RAST.CDS.2413 and Clostridium_culturomicsense_CL_6.RAST.CDS.2413.
- ATP + Formate + 5,6,7,8-Tetrahydrofolate => 10-Formyltetrahydrofolate + ADP + phosphate in the cytosol. Formate-Tetrahydrofolate Ligase (EC 6.3.2.17), encoded by Clostridium_culturomicsense_CL_6.RAST.CDS.347.
- 10-Formyltetrahydrofolate + ATP + 4 L-glutamate => 10-formyltetrahydrofolate-[Glu](5) + ADP + 3 H2O + H+ + phosphate in the cytosol. Folylpolyglutamate Synthetase (10Fthf) (EC 6.3.2.17), encoded by Clostridium_culturomicsense_CL_6.RAST.CDS.2413 and Clostridium_culturomicsense_CL_6.RAST.CDS.2413.
- H2O + 5,10-Methenyltetrahydrofolate <=> 10-Formyltetrahydrofolate + H+ in the cytosol. Methenyltetrahydrofolate Cyclohydrolase (EC 3.5.4.9), encoded by Clostridium_culturomicsense_CL_6.RAST.CDS.347 or ((Clostridium_culturomicsense_CL_6.RAST.CDS.3850 or Clostridium_culturomicsense_CL_6.RAST.CDS.2860) and (Clostridium_culturomicsense_CL_6.RAST.CDS.3850 or Clostridium_culturomicsense_CL_6.RAST.CDS.2860)).
- 5-Formiminotetrahydrofolate + L-glutamate <=> N-Formimidoyl-L-glutamate + H+ + 5,6,7,8-Tetrahydrofolate in the cytosol. Glutamate formiminotransferase (EC 2.1.2.5) @ Glutamate formyltransferase, encoded by Clostridium_culturomicsense_CL_6.RAST.CDS.2355.
- 5-Formiminotetrahydrofolate + 2 H+ <=> 5,10-Methenyltetrahydrofolate + Ammonium in the cytosol. Formiminotetrahydrofolate Cyclodeaminase (Ec 4.3.1.4) (EC 3.2.1.18), encoded by Clostridium_culturomicsense_CL_6.RAST.CDS.2353.
- 5,10-Methylenetetrahydrofolate + NADP+ <=> 5,10-Methenyltetrahydrofolate + NADPH in the cytosol. Methylenetetrahydrofolate Dehydrogenase (NADP) (EC 1.5.1.5), encoded by (Clostridium_culturomicsense_CL_6.RAST.CDS.3850 or Clostridium_culturomicsense_CL_6.RAST.CDS.2860) and (Clostridium_culturomicsense_CL_6.RAST.CDS.2860 or Clostridium_culturomicsense_CL_6.RAST.CDS.3850).
- 5-formyltetrahydrofolate(2-) + ATP => ADP + 5,10-Methenyltetrahydrofolate + phosphate in the cytosol. 5-Formethyltetrahydrofolate Cyclo-Ligase (EC 6.3.3.2), encoded by Clostridium_culturomicsense_CL_6.RAST.CDS.3087.
- 5-Methyltetrahydrofolate + NADP+ <=> 2 H+ + 5,10-Methylenetetrahydrofolate + NADPH in the cytosol. methylenetetrahydrofolate reductase NADPH2 (EC 1.5.1.20), no gene assigned.

Subsystem: Folate metabolism